Cyanoamino acid metabolism in Gramella forsetii (strain KT0803)
Subsystem of Path2Models BMID000000140425, a genome-scale metabolic model of Gramella forsetii (strain KT0803). It holds 10 reactions and 19 genes.
The model assigns no subsystems; reactions are grouped by the KEGG pathway of their KEGG reaction, so a group may be only a fragment of its pathway. Arrows are two-way because the pipeline did not curate directions.

- (6R)-5,10-methylenetetrahydrofolate + H2O + glycine ⇌ L-serine + (6S)-5,6,7,8-tetrahydrofolate in the intracellular. 5,10-Methylenetetrahydrofolate:glycine hydroxymethyltransferase (EC 2.1.2.1), encoded by GFO_2262 or GFO_1498 or MetaCyc_GI79_1799_MONOMER or MetaCyc_GI79_2262_MONOMER.
- H2O + gamma-Glutamyl-beta-cyanoalanine ⇌ H(+) + 3-cyano-L-alaninate + L-glutamate in the intracellular. (5-Glutamyl)-peptide:amino-acid 5-glutamyltransferase (EC 2.3.2.2), encoded by GFO_1955.
- H2O + gamma-glutamyl-beta-aminopropiononitrile ⇌ β-aminopropionitrile + L-glutamate in the intracellular. gamma-Glutamyl-beta-aminopropiononitrile amidohydrolase (EC 2.3.2.2), encoded by GFO_1955.
- H2O + linamarin ⇌ beta-D-glucose + 2-hydroxy-2-methylpropanenitrile in the intracellular. RXN-5341.c (EC 3.2.1.21), encoded by GFO_0367 or GFO_3467 or MetaCyc_GI79_367_MONOMER or MetaCyc_GI79_3467_MONOMER.
- beta-D-glucose + (2R)-2-hydroxy-2-methylbutanenitrile ⇌ lotaustralin + H2O in the intracellular. RXN-9674.c (EC 3.2.1.21), encoded by GFO_0367 or GFO_3467 or MetaCyc_GI79_367_MONOMER or MetaCyc_GI79_3467_MONOMER.
- H2O + dhurrin ⇌ beta-D-glucose + (S)-4-hydroxymandelonitrile in the intracellular. RXN-9588.c (EC 3.2.1.-, 3.2.1.21), encoded by GFO_0367 or GFO_3467.
- H2O + (R)-amygdalin ⇌ (R)-prunasin + D-glucopyranose in the intracellular. amygdalin beta-glucosidase (EC 3.2.1.117, 3.2.1.21), encoded by GFO_0367 or GFO_3467.
- H2O + (R)-prunasin ⇌ mandelonitrile + D-glucopyranose in the intracellular. (R)-Prunasin beta-D-glucohydrolase (EC 3.2.1.118, 3.2.1.21), encoded by GFO_0367 or GFO_3467.
- NH4(+) + L-aspartate(1-) ⇌ L-asparagine zwitterion + H2O in the intracellular. L-Asparagine amidohydrolase (EC 3.5.1.1, 3.5.1.38, 3.5.5.4), encoded by GFO_0086 or GFO_0573 or GFO_1998 or GFO_2750 or MetaCyc_GI79_86_MONOMER or MetaCyc_GI79_747_MONOMER or MetaCyc_GI79_3399_MONOMER.
- H(+) + diphosphate(3-) + AMP + L-asparagine zwitterion ⇌ NH4(+) + ATP + L-aspartate(1-) in the intracellular. L-aspartate:ammonia ligase (AMP-forming) (EC 6.3.1.1, 6.3.5.4), encoded by GFO_0086 or GFO_0573 or GFO_1998 or GFO_2750 or MetaCyc_GI79_573_MONOMER or MetaCyc_GI79_1998_MONOMER or MetaCyc_GI79_2750_MONOMER.

Genes: GFO_0086, GFO_0573, GFO_1998, GFO_2750, MetaCyc_GI79_86_MONOMER, MetaCyc_GI79_747_MONOMER, MetaCyc_GI79_3399_MONOMER, GFO_2262, GFO_1498, MetaCyc_GI79_1799_MONOMER, MetaCyc_GI79_2262_MONOMER, GFO_1955, GFO_0367, GFO_3467, MetaCyc_GI79_367_MONOMER, MetaCyc_GI79_3467_MONOMER, MetaCyc_GI79_573_MONOMER, MetaCyc_GI79_1998_MONOMER, MetaCyc_GI79_2750_MONOMER